BF (cumbof/muODE): 3-methylbutanol biosynthesis (engineered)
Organism: an organism or community that the file does not name
28 reactions and 8 genes.

1. Ethanol:NAD+ oxidoreductase, EC 1.1.1.1
   NAD + Ethanol <=> H+ + NADH + Acetaldehyde  (cytosol)
   Genes: CR626927_1_203
   KEGG R00754; MetaNetX MNXR95725

2. (2R,3S)-3-methylmalate:NAD+ oxidoreductase, EC 1.1.1.85
   NAD + D-erythro-3-Methylmalate => CO2 + NADH + 2-Oxobutyrate  (cytosol)
   Genes: CR626927_1_3200
   KEGG R00994; MetaNetX MNXR106779

3. Glycerol:NAD+ oxidoreductase, EC 1.1.1.21
   NAD + Glycerol <=> H+ + NADH + D-Glyceraldehyde  (cytosol)
   Genes: CR626927_1_203 or CR626927_1_2035 or CR626927_1_722
   KEGG R01036; MetaNetX MNXR95709

4. acetyl-CoA:3-methyl-2-oxobutanoate C-acetyltransferase (thioester-hydrolysing, carboxymethyl-forming), EC 2.3.3.13
   H2O + Acetyl-CoA + 3-Methyl-2-oxobutanoate => H+ + CoA + 2-Isopropylmalate  (cytosol)
   Genes: CR626927_1_3201 or CR626927_1_3205
   KEGG R01213; MetaNetX MNXR100879

5. 2-Isopropylmalate hydro-lyase, EC 4.2.1.33
   2-Isopropylmalate <=> H2O + 2-Isopropylmaleate  (cytosol)
   Genes: CR626927_1_3202 and CR626927_1_3204
   KEGG R03968; MetaNetX MNXR100826

6. 3-Isopropylmalate hydro-lyase, EC 4.2.1.33
   3-Isopropylmalate <=> H2O + 2-Isopropylmaleate  (cytosol)
   Genes: CR626927_1_3202 and CR626927_1_3204
   KEGG R04001; MetaNetX MNXR100827

7. 3-isopropylmalate dehydratase, EC 4.2.1.33
   2-Isopropylmalate <=> 3-Isopropylmalate  (cytosol)
   Genes: CR626927_1_3202 and CR626927_1_3204
   KEGG R10170; MetaNetX MNXR113536

8. 3-Isopropylmalate:NAD+ oxidoreductase, EC 1.1.1.85
   NAD + 3-Isopropylmalate <=> H+ + NADH + 2-isopropyl-3-oxosuccinate  (cytosol)
   Genes: CR626927_1_3200
   KEGG R04426; MetaNetX MNXR100878

9. 2-Oxo-4-methyl-3-carboxypentanoate decarboxylation, EC 1.1.1.85
   H+ + 2-isopropyl-3-oxosuccinate => CO2 + 4MOP  (cytosol)
   KEGG R01652; MetaNetX MNXR102180

10. 4-Methyl-2-oxopentanoate decarboxylase, EC 4.1.1.72
   H+ + 4MOP => CO2 + 3-Methylbutanal  (cytosol)
   MetaNetX MNXR95033

11. 3-Methylbutanol:NAD(P) oxidoreductase, EC 1.1.1.1
   NAD + Isoamyl alcohol <=> H+ + NADH + 3-Methylbutanal  (cytosol)
   Genes: CR626927_1_203
   MetaNetX MNXR95720

12. 3-isopropylmalate dehydrogenase, EC 1.1.1.85
   NAD + 3-Isopropylmalate => CO2 + NADH + 4MOP  (cytosol)
   Genes: CR626927_1_3200
   KEGG R10052; MetaNetX MNXR113436

13. Retinol:NAD+ oxidoreductase, EC 1.1.1.1
   NAD + Retinol <=> H+ + NADH + Retinal  (cytosol)
   Genes: CR626927_1_203
   KEGG R02124; MetaNetX MNXR103439

14. (R)-Mevalonate:NAD+ oxidoreductase, EC 1.1.1.1
   NADH + Mevaldate => NAD + Mevalonic acid  (cytosol)
   Genes: CR626927_1_203
   KEGG R02246; MetaNetX MNXR107403

15. Propane-1,3-diol:NAD+ 1-oxidoreductase, EC 1.1.1.202
   H+ + NADH + Propanal <=> NAD + Optal  (cytosol)
   Genes: CR626927_1_203
   KEGG R02377; MetaNetX MNXR95727

16. Phenylethylalcohol:NAD+ oxidoreductase, EC 1.1.1.1
   NAD + 2-phenylethanol <=> H+ + NADH + alpha-Tolualdehyde  (cytosol)
   Genes: CR626927_1_203
   KEGG R02611; MetaNetX MNXR95722

17. (3S)-3-Methyl-2-oxopentanoate carboxy-lyase, EC 4.1.1.72
   H+ + 3MOP => CO2 + 2-Methylbutanal  (cytosol)
   KEGG R03894; MetaNetX MNXR94925

18. 4-Hydroxyphenylethanol:NAD+ oxidoreductase, EC 1.1.1.1
   NAD + Tyrosol <=> H+ + NADH + 4-Hydroxyphenylacetaldehyde  (cytosol)
   Genes: CR626927_1_203
   KEGG R04304; MetaNetX MNXR108795

19. rxn03282, EC 1.1.1.1
   NAD + 5beta-Cholestane-3alpha,7alpha,26-triol <=> H+ + NADH + 3alpha,7alpha-Dihydroxy-5beta-cholestan-26-al  (cytosol)
   Genes: CR626927_1_203
   KEGG R04805; MetaNetX MNXR109129

20. 3,4-Dihydroxyphenylethyleneglycol:NAD+ oxidoreductase, EC 1.1.1.1
   NAD + 3,4-Dihydroxyphenylethyleneglycol <=> H+ + NADH + 3,4-Dihydroxymandelaldehyde  (cytosol)
   Genes: CR626927_1_203
   KEGG R04880; MetaNetX MNXR94833

21. 1-hydroxymethylnaphthalene:NAD+ oxidoreductase, EC 1.1.1.1
   NAD + 1-Naphthalenemethanol <=> H+ + NADH + 1-Naphthaldehyde  (cytosol)
   Genes: CR626927_1_203
   KEGG R06917; MetaNetX MNXR110642

22. (2-naphthyl)methanol:NAD+ oxidoreductase, EC 1.1.1.1
   NAD + (2-Naphthyl)methanol <=> H+ + NADH + 2-Naphthaldehyde  (cytosol)
   Genes: CR626927_1_203
   KEGG R06927; MetaNetX MNXR110652

23. Trichloroethanol:NAD+ oxidoreductase, EC 1.1.1.1
   H+ + NADH + Chloral hydrate => H2O + NAD + Trichloroethanol  (cytosol)
   Genes: CR626927_1_203
   KEGG R07105; MetaNetX MNXR110813

24. alcophosphamide:NAD+ oxidoreductase, EC 1.1.1.1
   H+ + NADH + Aldophosphamide <=> NAD + Alcophosphamide  (cytosol)
   Genes: CR626927_1_203
   KEGG R08281; MetaNetX MNXR111836

25. 2-phenyl-1,3-propanediol monocarbamate:NAD+ oxidoreductase, EC 1.1.1.1
   NAD + 2-Phenyl-1,3-propanediol monocarbamate <=> H+ + NADH + 3-Carbamoyl-2-phenylpropionaldehyde  (cytosol)
   Genes: CR626927_1_203
   KEGG R08306; MetaNetX MNXR111858

26. 4-hydroxy-5-phenyltetrahydro-1,3-oxazin-2-one:NAD+ oxidoreductase, EC 1.1.1.1
   NAD + 4-Hydroxy-5-phenyltetrahydro-1,3-oxazin-2-one <=> H+ + NADH + 5-Phenyl-1,3-oxazinane-2,4-dione  (cytosol)
   Genes: CR626927_1_203
   KEGG R08310; MetaNetX MNXR111862

27. trans-3-Chloro-2-propene-1-ol:NAD+ oxidoreductase, EC 1.1.1.1
   NAD + trans-3-Chloro-2-propene-1-ol <=> H+ + NADH + 3-Chloroallyl aldehyde  (cytosol)
   Genes: CR626927_1_203
   KEGG R05233; MetaNetX MNXR109409

28. cis-3-Chloro-2-propene-1-ol:NAD+ oxidoreductase, EC 1.1.1.1
   NAD + cis-3-Chloro-2-propene-1-ol <=> H+ + NADH + cis-3-Chloroallyl aldehyde  (cytosol)
   Genes: CR626927_1_203
   KEGG R05234; MetaNetX MNXR109410

Genes: CR626927_1_203, CR626927_1_3200, CR626927_1_2035, CR626927_1_722, CR626927_1_3201, CR626927_1_3205, CR626927_1_3202, CR626927_1_3204